Selenocompound metabolism in Tolumonas auensis (strain DSM 9187 / TA4)
Subsystem of Path2Models BMID000000141974, a genome-scale metabolic model of Tolumonas auensis (strain DSM 9187 / TA4). It holds 11 reactions and 14 genes.
The model assigns no subsystems; reactions are grouped by the KEGG pathway of their KEGG reaction, so a group may be only a fragment of its pathway. Arrows are two-way because the pipeline did not curate directions.

1. Hydrogen selenide:NADP+ oxidoreductase, EC 1.8.1.2, 1.8.1.9
   2 H(+) + 3 H2O + 3 NADP(+) + hydrogen selenide ⇌ 5 H(+) + selenous acid + 3 NADPH  (intracellular)
   Genes: Tola_2316
   KEGG R03596

2. R09367
   H(+) + selenous acid + 4 glutathione ⇌ glutathione disulfide(2-) + 3 H2O + selenodiglutathione(2-)  (intracellular)
   KEGG R09367

3. L-selenocysteine selenide-lyase (L-alanine-forming), EC 4.4.1.16
   H(+) + L-alanine zwitterion + an oxidized electron acceptor + hydrogen selenide ⇌ AH2 + L-selenocysteine zwitterion  (intracellular)
   Genes: Tola_0268 or MetaCyc_GHEF_285_MONOMER
   KEGG R03599

4. O-phosphorylhomoserine:selenocysteine Se-(3-amino-3-carboxypropyl)transferase, EC 2.5.1.-, 2.5.1.48
   H(+) + O-phosphonato-L-homoserine(2-) + L-selenocysteine zwitterion ⇌ H(+) + L-selenocystathionine + phosphate  (intracellular)
   Genes: Tola_0128
   KEGG R04944

5. O4-succinyl-L-homoserine:L-selenocysteine Se-(3-amino-3-carboxypropyl)transferase, EC 2.5.1.48
   H(+) + L-selenocystathionine + succinate(2-) ⇌ L-selenocysteine zwitterion + O-succinyl-L-homoserinate(1-)  (intracellular)
   Genes: Tola_0128
   KEGG R04946

6. Selenocystathionine L-homocysteine-lyase (deaminating), EC 4.4.1.8
   2 H(+) + NH4(+) + pyruvate + selenohomocysteine ⇌ 2 H(+) + L-selenocystathionine + H2O  (intracellular)
   Genes: Tola_1379 or Tola_1853
   KEGG R04941

7. ATP:selenate adenylyltransferase, EC 2.7.7.4
   2 H(+) + selenic acid + ATP ⇌ 2 H(+) + diphosphate(3-) + adenosine 5'-phosphoselenate  (intracellular)
   Genes: Tola_2544 or Tola_2545 or MetaCyc_GHEF_2626_MONOMER or MetaCyc_GHEF_2625_MONOMER
   KEGG R04929

8. Selenomethionine:tRNAMet ligase (AMP-forming), EC 6.1.1.10
   diphosphate(3-) + AMP + Sem-tRNA(Met) ⇌ L-selenomethionine + ATP + tRNA(Met)  (intracellular)
   Genes: Tola_1531
   KEGG R04773

9. 5-methyltetrahydropteroyltri-L-glutamate:L-selenohomocysteine Se-methyltransferase, EC 2.1.1.13, 2.1.1.14
   5 H(+) + L-selenomethionine + tetrahydropteroyltri-L-glutamate(4-) ⇌ 5 H(+) + selenohomocysteine + 5-methyltetrahydropteroyltri-L-glutamate(4-)  (intracellular)
   Genes: Tola_2127 or Tola_2944 or MetaCyc_GHEF_3060_MONOMER
   KEGG R09365

10. Se-methyl-L-selenocysteine methaneselenol-lyase (deaminating; pyruvate-forming), EC 4.4.1.16
   H2O + Se-methyl-L-selenocysteine zwitterion ⇌ NH4(+) + pyruvate + methylselenol  (intracellular)
   Genes: Tola_0268
   KEGG R09366

11. methaneselenol:NADP+ oxidoreductase, EC 1.8.1.9
   2 H2O + 2 NADP(+) + methylselenol ⇌ 2 H(+) + Methylselenic acid + 2 NADPH  (intracellular)
   Genes: Tola_2316
   KEGG R09372